Pathway: Phosphotransferase system (PTS) - Microbacterium sp. che218
KEGG pathway micm02060
Organism: Microbacterium sp. che218 (Prokaryotes > Bacteria > Actinomycetota > Microbacterium)
Projected from a reference pathway through KEGG orthologs, so not all of it need apply to this organism.
Only part of this genome's gene assignments is listed here.
Class: Environmental Information Processing > Membrane transport

## Genes
  ptsP (CHE218_12870): phosphoenolpyruvate-protein phosphotransferase (PTS system enzyme I) [K08483; EC 2.7.3.9]
